Galactose metabolism in Corynebacterium ulcerans 0102
Subsystem of Path2Models BMID000000142169, a genome-scale metabolic model of Corynebacterium ulcerans 0102. It holds 14 reactions and 11 genes.
The model assigns no subsystems; reactions are grouped by the KEGG pathway of their KEGG reaction, so a group may be only a fragment of its pathway. Arrows are two-way because the pipeline did not curate directions.

- alpha-D-glucose 6-phosphate(2-) ⇌ alpha-D-glucose 1-phosphate(2-) in the intracellular. alpha-D-Glucose 1-phosphate 1,6-phosphomutase (EC 5.4.2.10, 5.4.2.2, 5.4.2.5, 5.4.2.6, 5.4.2.8), encoded by CULC0102_1907.
- H(+) + diphosphate(3-) + UDP-D-glucose(2-) ⇌ H(+) + UTP (3-) + alpha-D-glucose 1-phosphate(2-) in the intracellular. UTP:alpha-D-glucose-1-phosphate uridylyltransferase (EC 2.7.7.9), encoded by CULC0102_0822.
- alpha-D-galactose 1-phosphate(2-) + UDP-D-glucose(2-) ⇌ alpha-D-glucose 1-phosphate(2-) + UDP-alpha-D-galactose in the intracellular. UDP-glucose:alpha-D-galactose-1-phosphate uridylyltransferase (EC 2.7.7.12), encoded by CULC0102_0967.
- UDP-D-glucose(2-) ⇌ UDP-alpha-D-galactose in the intracellular. UDP-glucose 4-epimerase (EC 5.1.3.2), encoded by CULC0102_1443.
- H(+) + diphosphate(3-) + UDP-alpha-D-galactose ⇌ H(+) + UTP (3-) + alpha-D-galactose 1-phosphate(2-) in the intracellular. UTP:alpha-D-galactose-1-phosphate uridylyltransferase (EC 2.7.7.10), encoded by CULC0102_0967.
- H(+) + alpha-D-galactose 1-phosphate(2-) + ADP ⇌ ATP + D-galactopyranose in the intracellular. ATP:D-galactose 1-phosphotransferase (EC 2.7.1.6), encoded by CULC0102_0968 or CULC0102_1707.
- 2 H(+) + D-tagatose 1,6-bisphosphate + UDP ⇌ UTP (3-) + D-tagatofuranose 6-phosphate(2-) in the intracellular. UTP:D-Tagatose 6-phosphate 1-phosphotransferase (EC 2.7.1.11), encoded by CULC0102_1040.
- H(+) + D-tagatose 1,6-bisphosphate + ADP ⇌ ATP + D-tagatofuranose 6-phosphate(2-) in the intracellular. ATP:D-tagatose-6-phosphate 1-phosphotransferase (EC 2.7.1.11, 2.7.1.144, 2.7.1.145, 2.7.1.56), encoded by CULC0102_1040.
- 2 H(+) + D-tagatose 1,6-bisphosphate + CDP ⇌ CTP(3-) + D-tagatofuranose 6-phosphate(2-) in the intracellular. CTP:D-Tagatose 6-phosphate 1-phosphotransferase (EC 2.7.1.11), encoded by CULC0102_1040.
- 2 H(+) + D-tagatose 1,6-bisphosphate + IDP ⇌ ITP(3-) + D-tagatofuranose 6-phosphate(2-) in the intracellular. ITP:D-Tagatose 6-phosphate 1-phosphotransferase (EC 2.7.1.11), encoded by CULC0102_1040.
- H(+) + alpha-D-glucose 6-phosphate(2-) + ADP ⇌ ATP + alpha-D-glucose in the intracellular. ATP:alpha-D-glucose 6-phosphotransferase (EC 2.7.1.1, 2.7.1.2), encoded by CULC0102_1653 or CULC0102_2297 or CULC0102_1433.
- H2O + alpha-D-glucose 6-phosphate(2-) ⇌ phosphate + alpha-D-glucose in the intracellular. alpha-D-Glucose 6-phosphate phosphohydrolase (EC 3.1.3.9), encoded by CULC0102_1433 or CULC0102_1653 or CULC0102_2297.
- stachyose + H2O ⇌ beta-D-fructofuranose + manninotriose in the intracellular. Stachyose fructohydrolase (EC 3.2.1.26), encoded by CULC0102_0943.
- H2O + raffinose ⇌ melibiose + beta-D-fructofuranose in the intracellular. Raffinose fructohydrolase (EC 3.2.1.26), encoded by CULC0102_0943.

Genes: CULC0102_1907, CULC0102_1653, CULC0102_2297, CULC0102_1433, CULC0102_0822, CULC0102_1040, CULC0102_0943, CULC0102_1443, CULC0102_0967, CULC0102_0968, CULC0102_1707